# Cardiolipin Biosynthesis CL(a-13:0/a-15:0/i-20:0/i-24:0) (SMP0044234, PW045138)

Organism: Homo sapiens
Category: Disease

## Summary
Cardiolipin (CL) is an important component of the inner mitochondrial membrane where it constitutes about 20% of the total lipid composition. It is essential for the optimal function of numerous enzymes that are involved in mitochondrial energy metabolism. (Wikipedia) Cardiolipin biosynthesis occurs mainly in the mitochondria, but there also exists an alternative synthesis route for CDP-diacylglycerol that takes place in the endoplasmic reticulum. This second route may supplement this pathway. All membrane-localized enzymes are coloured dark green in the image. First, dihydroxyacetone phosphate (or glycerone phosphate) from glycolysis is used by the cytosolic enzyme glycerol-3-phosphate dehydrogenase [NAD(+)] to synthesize sn-glycerol 3-phosphate. Second, the mitochondrial outer membrane enzyme glycerol-3-phosphate acyltransferase esterifies an acyl-group to the sn-1 position of sn-glycerol 3-phosphate to form 1-acyl-sn-glycerol 3-phosphate (lysophosphatidic acid or LPA). Third, the enzyme 1-acyl-sn-glycerol-3-phosphate acyltransferase converts LPA into phosphatidic acid (PA or 1,2-diacyl-sn-glycerol 3-phosphate) by esterifying an acyl-group to the sn-2 position of the glycerol backbone. PA is then transferred to the inner mitochondrial membrane to continue cardiolipin synthesis. Fourth, magnesium-dependent phosphatidate cytidylyltransferase catalyzes the conversion of PA into CDP-diacylglycerol. Fifth, CDP-diacylglycerol--glycerol-3-phosphate 3-phosphatidyltransferase synthesizes phosphatidylglycerophosphate (PGP). Sixth, phosphatidylglycerophosphatase and protein-tyrosine phosphatase dephosphorylates PGP to form phosphatidylglycerol (PG). Last, cardiolipin synthase catalyzes the synthesis of cardiolipin by transferring a phosphatidyl group from a second CDP-diacylglycerol to PG. It requires a divalent metal cation cofactor. Newly synthesized cardiolipins undergo remodeling, a process carried out by the enzyme tafazzin. A mutated tafazzin gene disrupts this post-synthetic remodeling and causes Barth syndrome (BTHS), an X-linked human disease (PMID: 16973164). BTHS patients seem to lack acyl specificity and consequently, many potential cardiolipin species can exist (PMID: 16226238).

## Reactions
1. NADH + Dihydroxyacetone phosphate + Hydrogen Ion => NAD + Glycerol 3-phosphate; enzyme: Glycerol-3-phosphate dehydrogenase [NAD(+)], cytoplasmic (GPD1)
2. Anteisotridecanoyl-CoA + Glycerol 3-phosphate => Coenzyme A + LPA(a-13:0/0:0); enzyme: Glycerol-3-phosphate acyltransferase 1, mitochondrial (GPAM)
3. Anteisopentadecanoyl-CoA + LPA(a-13:0/0:0) => Coenzyme A + PA(a-13:0/a-15:0); enzyme: 1-acyl-sn-glycerol-3-phosphate acyltransferase epsilon (AGPAT5)
4. Cytidine triphosphate + PA(a-13:0/a-15:0) => CDP-DG(a-13:0/a-15:0) + Pyrophosphate; enzyme: Phosphatidate cytidylyltransferase 2 (CDS2); EC 2.7.7.41
5. CDP-DG(a-13:0/a-15:0) + Glycerol 3-phosphate => Cytidine monophosphate + PGP(a-13:0/a-15:0); enzyme: CDP-diacylglycerol--glycerol-3-phosphate 3-phosphatidyltransferase, mitochondrial (PGS1); EC 2.7.8.5
6. Water + PGP(a-13:0/a-15:0) => PG(a-13:0/a-15:0) + Phosphate; enzyme: Phosphatidylglycerophosphatase and protein-tyrosine phosphatase 1 (PTPMT1)
7. PG(a-13:0/a-15:0) + CDP-DG(i-20:0/i-24:0) => Cytidine monophosphate + CL(a-13:0/a-15:0/i-20:0/i-24:0); enzyme: Cardiolipin synthase (CRLS1)

## Linked pathways
Glycolysis via Dihydroxyacetone phosphate

## Proteins
Phosphatidate cytidylyltransferase 2 (CDS2, O95674); Cardiolipin synthase (CRLS1, Q9UJA2); CDP-diacylglycerol--glycerol-3-phosphate 3-phosphatidyltransferase, mitochondrial (PGS1, Q32NB8); Glycerol-3-phosphate acyltransferase 1, mitochondrial (GPAM, Q9HCL2); Glycerol-3-phosphate dehydrogenase [NAD(+)], cytoplasmic (GPD1, P21695); Phosphatidylglycerophosphatase and protein-tyrosine phosphatase 1 (PTPMT1, Q8WUK0); 1-acyl-sn-glycerol-3-phosphate acyltransferase epsilon (AGPAT5, Q9NUQ2)

## Metabolites
Anteisopentadecanoyl-CoA; Anteisotridecanoyl-CoA; CDP-DG(a-13:0/a-15:0); CDP-DG(i-20:0/i-24:0); CL(a-13:0/a-15:0/i-20:0/i-24:0); Coenzyme A; Cytidine monophosphate; Cytidine triphosphate; Dihydroxyacetone phosphate; Glycerol 3-phosphate; Hydrogen Ion; LPA(a-13:0/0:0); NAD; NADH; PA(a-13:0/a-15:0); PG(a-13:0/a-15:0); PGP(a-13:0/a-15:0); Phosphate; Pyrophosphate; Water

## References
PMID 16678169, PMID 21173190, PMID 22409430, PMID 18238778, PMID 16460752, PMID 24549054, PMID 7772607, PMID 14702039, PMID 17974005